One subsystem of BH (cumbof/muODE), a genome-scale metabolic model of an organism or community that the file does not name: 114 reactions and 7 genes.

reaction | equation | compartment | EC | gene rule | PMID
Butanoate:CoA ligase (AMP-forming) | ATP + CoA + Butyrate => PPi + H+ + AMP + Butyryl-CoA | cytosol | 6.2.1.2, 6.2.1.3 | - | -
Palmitate:CoA ligase (AMP-forming) | ATP + CoA + Palmitate => PPi + H+ + AMP + Palmitoyl-CoA | cytosol | 6.2.1.2, 6.2.1.3 | - | -
FACOAL140(ISO) | ATP + CoA + fa1 => PPi + AMP + fa1coa | cytosol | 6.2.1.2, 6.2.1.3 | - | -
FACOAL150(anteiso) | ATP + CoA + fa4 => PPi + AMP + fa4coa | cytosol | 6.2.1.2, 6.2.1.3 | - | -
FACOAL150(ISO) | ATP + CoA + fa3 => PPi + AMP + fa3coa | cytosol | 6.2.1.2, 6.2.1.3 | - | -
FACOAL160(ISO) | ATP + CoA + fa6 => PPi + AMP + fa6coa | cytosol | 6.2.1.2, 6.2.1.3 | - | -
FACOAL170(anteiso) | ATP + CoA + fa12 => PPi + AMP + fa12coa | cytosol | 6.2.1.2, 6.2.1.3 | - | -
FACOAL170(ISO) | ATP + CoA + fa11 => PPi + AMP + fa11coa | cytosol | 6.2.1.2, 6.2.1.3 | - | -
Dodecanoyl-[acyl-carrier protein]:malonyl-CoA C-acyltransferase(decarboxylating, oxoacyl- and enoyl-reducing) | H+ + NADH + (2E)-Dodecenoyl-[acp] => NAD + Dodecanoyl-ACP | cytosol | 1.3.1.9 | CP136423_1_1333 | -
dodecanoyl-[acyl-carrier-protein]:malonyl-[acyl-carrier-protein] C-acyltransferase (decarboxylating) | H+ + Dodecanoyl-ACP + Malonyl-acyl-carrierprotein- => CO2 + 3-oxotetradecanoyl-acp + ACP | cytosol | 2.3.1.179, 2.3.1.41 | CP136423_1_1289 or CP136423_1_2053 or CP136423_1_2054 | -
(3R)-3-Hydroxytetradecanoyl-[acyl-carrier-protein]:NADP+ oxidoreductase | NADP + HMA <=> H+ + NADPH + 3-oxotetradecanoyl-acp | cytosol | 1.1.1.100 | CP136423_1_2054 | -
Dodecanoyl-[acyl-carrier-protein] hydrolase | H2O + Dodecanoyl-ACP => H+ + ACP + ddca | cytosol | 3.1.2.21 | CP136423_1_2377 or CP136423_1_2595 or CP136423_1_976 | -
acyl-coenzyme A ligase | ATP + CoA + ddca => PPi + H+ + AMP + Lauroyl-CoA | cytosol | 6.2.1.2, 6.2.1.3 | - | -
(3R)-3-Hydroxybutanoyl-[acyl-carrier-protein] hydro-lyase | (R)-3-Hydroxybutanoyl-[acyl-carrier protein] => H2O + But-2-enoyl-[acyl-carrier protein] | cytosol | 4.2.1.59 | - | -
Butyryl-[acyl-carrier protein]:malonyl-CoA C-acyltransferase(decarboxylating, oxoacyl- and enoyl-reducing) | H+ + NADH + But-2-enoyl-[acyl-carrier protein] => NAD + Butyryl-ACP | cytosol | 1.3.1.9 | CP136423_1_1333 | -
butyryl-[acyl-carrier protein]:malonyl-[acyl-carrier-protein] C-acyltransferase (decarboxylating) | H+ + Butyryl-ACP + Malonyl-acyl-carrierprotein- => CO2 + 3-Oxohexanoyl-[acp] + ACP | cytosol | 2.3.1.179, 2.3.1.41 | CP136423_1_1289 or CP136423_1_2053 or CP136423_1_2054 | -
(3R)-3-Hydroxyhexanoyl-[acyl-carrier-protein]:NADP+ oxidoreductase | NADP + D-3-Hydroxyhexanoyl-[acp] <=> H+ + NADPH + 3-Oxohexanoyl-[acp] | cytosol | 1.1.1.100 | CP136423_1_2054 | -
3-hydroxyacyl-[acyl-carrier-protein] dehydratase (n-C4:0) | (R)-3-Hydroxyacyl-[acyl-carrier protein] <=> H2O + But-2-enoyl-[acyl-carrier protein] | cytosol | 4.2.1.59 | - | -
(3R)-3-Hydroxybutanoyl-[acyl-carrier-protein] hydro-lyase | D-3-Hydroxyhexanoyl-[acp] <=> H2O + (2E)-Hexenoyl-[acp] | cytosol | 2.3.1.85, 2.3.1.86 | CP136423_1_2054 | -
Hexanoyl-[acyl-carrier protein]:malonyl-CoA C-acyltransferase(decarboxylating, oxoacyl- and enoyl-reducing) | H+ + NADH + (2E)-Hexenoyl-[acp] => NAD + Hexanoyl-ACP | cytosol | 1.3.1.9 | CP136423_1_1333 | -
hexanoyl-[acyl-carrier protein]:malonyl-[acyl-carrier-protein] C-acyltransferase (decarboxylating) | H+ + Hexanoyl-ACP + Malonyl-acyl-carrierprotein- => CO2 + 3-oxooctanoyl-acp + ACP | cytosol | 2.3.1.179, 2.3.1.41 | CP136423_1_1289 or CP136423_1_2053 or CP136423_1_2054 | -
(3R)-3-Hydroxyoctanoyl-[acyl-carrier-protein]:NADP+ oxidoreductase | NADP + (R)-3-Hydroxyoctanoyl-[acyl-carrier protein] <=> H+ + NADPH + 3-oxooctanoyl-acp | cytosol | 1.1.1.100 | CP136423_1_2054 | -
(3R)-3-Hydroxypalmitoyl-[acyl-carrier-protein] hydro-lyase | R-3-hydroxypalmitoyl-acyl-carrierprotein- <=> H2O + (2E)-Hexadecenoyl-[acp] | cytosol | 2.3.1.85, 2.3.1.86 | CP136423_1_2054 | -
Hexadecanoyl-[acyl-carrier protein]:malonyl-CoA C-acyltransferase(decarboxylating, oxoacyl- and enoyl-reducing) | H+ + NADH + (2E)-Hexadecenoyl-[acp] => NAD + hexadecanoyl-acp | cytosol | 1.3.1.9 | CP136423_1_1333 | -
trans hexadecenoyl-[acp] reductase | H+ + NADH + (2E)-Hexadecenoyl-[acp] => NAD + Palmitoyl-ACP | cytosol | 1.3.1.9 | CP136423_1_1333 | -
3-oxoacyl-[acyl-carrier-protein] synthase (n-C18:0) | H+ + Malonyl-acyl-carrierprotein- + Palmitoyl-ACP => CO2 + ACP + 3-Oxooctadecanoyl-[acyl-carrier protein] | cytosol | 2.3.1.179, 2.3.1.41 | CP136423_1_2053 | -
3-oxoacyl-[acyl-carrier-protein] reductase (n-C18:0) | H+ + NADPH + 3-Oxooctadecanoyl-[acyl-carrier protein] <=> NADP + R-3-Hydroxyoctadecanoyl-acyl-carrierprotein- | cytosol | 1.1.1.100 | CP136423_1_2054 | -
3-hydroxyacyl-[acyl-carrier-protein] dehydratase (n-C18:0) | R-3-Hydroxyoctadecanoyl-acyl-carrierprotein- => H2O + trans-octadec-2-enoyl-[acyl-carrier protein] | cytosol | 4.2.1.59 | - | -
(3R)-3-Hydroxybutanoyl-[acyl-carrier-protein] hydro-lyase | (R)-3-Hydroxyoctanoyl-[acyl-carrier protein] => H2O + (2E)-Octenoyl-[acp] | cytosol | 2.3.1.85, 2.3.1.86 | CP136423_1_2054 | -
Octanoyl-[acyl-carrier protein]:malonyl-CoA C-acyltransferase(decarboxylating, oxoacyl- and enoyl-reducing) | H+ + NADH + (2E)-Octenoyl-[acp] => NAD + Octanoyl-ACP | cytosol | 1.3.1.9 | CP136423_1_1333 | -
Octanoyl-[acyl-carrier protein]:malonyl-[acyl-carrier-protein] C-acyltransferase (decarboxylating) | H+ + Octanoyl-ACP + Malonyl-acyl-carrierprotein- => CO2 + 3-oxodecanoyl-acp + ACP | cytosol | 2.3.1.179, 2.3.1.41 | CP136423_1_1289 or CP136423_1_2053 or CP136423_1_2054 | -
(3R)-3-Hydroxydecanoyl-[acyl-carrier-protein]:NADP+ oxidoreductase | H+ + NADPH + 3-oxodecanoyl-acp => NADP + (R)-3-Hydroxydecanoyl-[acyl-carrier protein] | cytosol | 1.1.1.100 | CP136423_1_2054 | -
(3R)-3-Hydroxybutanoyl-[acyl-carrier-protein] hydro-lyase | (R)-3-Hydroxydecanoyl-[acyl-carrier protein] <=> H2O + (2E)-Decenoyl-[acp] | cytosol | 2.3.1.85, 2.3.1.86 | CP136423_1_2054 | -
Decanoyl-[acyl-carrier protein]:malonyl-CoA C-acyltransferase(decarboxylating, oxoacyl- and enoyl-reducing) | H+ + NADH + (2E)-Decenoyl-[acp] => NAD + Decanoyl-ACP | cytosol | 1.3.1.9 | CP136423_1_1333 | -
Decanoyl-[acyl-carrier protein]:malonyl-[acyl-carrier-protein] C-acyltransferase (decarboxylating) | H+ + Decanoyl-ACP + Malonyl-acyl-carrierprotein- => CO2 + 3-oxododecanoyl-acp + ACP | cytosol | 2.3.1.179, 2.3.1.41 | CP136423_1_1289 or CP136423_1_2053 or CP136423_1_2054 | -
(3R)-3-Hydroxydodecanoyl-[acyl-carrier-protein]:NADP+ oxidoreductase | NADP + D-3-Hydroxydodecanoyl-[acp] <=> H+ + NADPH + 3-oxododecanoyl-acp | cytosol | 1.1.1.100 | CP136423_1_2054 | -
fatty-acyl-ACP hydrolase | H2O + Decanoyl-ACP => H+ + ACP + Decanoate | cytosol | 3.1.2.14 | - | -
fatty-acid--CoA ligase (decanoate), peroxisomal | ATP + CoA + Decanoate => PPi + H+ + AMP + Decanoyl-CoA | cytosol | 6.2.1.2, 6.2.1.3 | - | -
fatty-acyl-ACP hydrolase | H2O + Octanoyl-ACP => H+ + ACP + octanoate | cytosol | 3.1.2.14 | - | -
octanoyl-CoA ligase | ATP + CoA + octanoate => PPi + H+ + AMP + Octanoyl-CoA | cytosol | 6.2.1.2, 6.2.1.3 | - | -
(3R)-3-Hydroxypalmitoyl-[acyl-carrier-protein] hydro-lyase | HMA <=> H2O + (2E)-Tetradecenoyl-[acp] | cytosol | 2.3.1.85, 2.3.1.86 | CP136423_1_2054 | -
Tetradecanoyl-[acyl-carrier protein]:malonyl-CoA C-acyltransferase(decarboxylating, oxoacyl- and enoyl-reducing) | H+ + NADH + (2E)-Tetradecenoyl-[acp] => NAD + Myristoyl-ACP | cytosol | 1.3.1.9 | CP136423_1_1333 | -
Tetradecanoyl-[acyl-carrier protein]:malonyl-[acyl-carrier-protein] C-acyltransferase (decarboxylating) | H+ + Myristoyl-ACP + Malonyl-acyl-carrierprotein- => CO2 + 3-oxohexadecanoyl-acp + ACP | cytosol | 2.3.1.179, 2.3.1.41 | CP136423_1_1289 or CP136423_1_2053 or CP136423_1_2054 | -
(3R)-3-Hydroxypalmitoyl-[acyl-carrier-protein]:NADP+ oxidoreductase | NADP + R-3-hydroxypalmitoyl-acyl-carrierprotein- <=> H+ + NADPH + 3-oxohexadecanoyl-acp | cytosol | 1.1.1.100 | CP136423_1_2054 | -
fatty-acyl-ACP hydrolase | H2O + Myristoyl-ACP => H+ + ACP + Myristic acid | cytosol | 3.1.2.14 | - | -
acyl-coenzyme A ligase | ATP + CoA + Myristic acid => PPi + H+ + AMP + Myristoyl-CoA | cytosol | 6.2.1.2, 6.2.1.3 | - | -
(3R)-3-Hydroxybutanoyl-[acyl-carrier protein]:NADP+ oxidoreductase | NADP + (R)-3-Hydroxybutanoyl-[acyl-carrier protein] <=> H+ + NADPH + Acetoacetyl-ACP | cytosol | 1.1.1.100 | CP136423_1_2054 | -
Acyl-[acyl-carrier-protein]:malonyl-[acyl-carrier-protein] C-acyltransferase (decarboxylating) | H+ + Malonyl-acyl-carrierprotein- + Acetyl-ACP => CO2 + Acetoacetyl-ACP + ACP | cytosol | 2.3.1.179, 2.3.1.41 | CP136423_1_1289 or CP136423_1_2053 or CP136423_1_2054 | -
4-methyl-3-oxo-hexanoyl-ACP:NADP+ oxidoreductase | H+ + NADPH + 4-methyl-3-oxo-hexanoyl-ACP <=> NADP + 4-methyl-3-hydroxy-hexanoyl-ACP | cytosol | 1.1.1.100 | CP136423_1_2054 | -
6-methyl-3-oxo-octanoyl-ACP:NADP+ oxidoreductase | H+ + NADPH + 6-methyl-3-oxo-octanoyl-ACP <=> NADP + 6-methyl-3-hydroxy-octanoyl-ACP | cytosol | 1.1.1.100 | CP136423_1_2054 | -
8-methyl-3-oxo-decanoyl-ACP:NADP+ oxidoreductase | H+ + NADPH + 8-methyl-3-oxo-decanoyl-ACP <=> NADP + 8-methyl-3-hydroxy-decanoyl-ACP | cytosol | 1.1.1.100 | CP136423_1_2054 | -
10-methyl-3-oxo-dodecanoyl-ACP:NADP+ oxidoreductase | H+ + NADPH + 10-methyl-3-oxo-dodecanoyl-ACP <=> NADP + 10-methyl-3-hydroxy-dodecanoyl-ACP | cytosol | 1.1.1.100 | CP136423_1_2054 | -
12-methyl-3-oxo-tetra-decanoyl-ACP:NADP+ oxidoreductase | H+ + NADPH + 12-methyl-3-oxo-tetra-decanoyl-ACP <=> NADP + 12-methyl-3-hydroxy-tetra-decanoyl-ACP | cytosol | 1.1.1.100 | CP136423_1_2054 | -
14-methyl-3-oxo-hexa-decanoyl-ACP:NADP+ oxidoreductase | H+ + NADPH + 14-methyl-3-oxo-hexa-decanoyl-ACP <=> NADP + 14-methyl-3-hydroxy-hexa-decanoyl-ACP | cytosol | 1.1.1.100 | CP136423_1_2054 | -
5-methyl-3-oxo-hexanoyl-ACP:NADP+ oxidoreductase | H+ + NADPH + 5-methyl-3-oxo-hexanoyl-ACP <=> NADP + 5-methyl-3-hydroxy-hexanoyl-ACP | cytosol | 1.1.1.100 | CP136423_1_2054 | -
7-methyl-3-oxo-octanoyl-ACP:NADP+ oxidoreductase | H+ + NADPH + 7-methyl-3-oxo-octanoyl-ACP <=> NADP + 7-methyl-3-hydroxy-octanoyl-ACP | cytosol | 1.1.1.100 | CP136423_1_2054 | -
9-methyl-3-oxo-decanoyl-ACP:NADP+ oxidoreductase | H+ + NADPH + 9-methyl-3-oxo-decanoyl-ACP <=> NADP + 9-methyl-3-hydroxy-decanoyl-ACP | cytosol | 1.1.1.100 | CP136423_1_2054 | -
11-methyl-3-oxo-dodecanoyl-ACP:NADP+ oxidoreductase | H+ + NADPH + 11-methyl-3-oxo-dodecanoyl-ACP <=> NADP + 11-methyl-3-hydroxy-dodecanoyl-ACP | cytosol | 1.1.1.100 | CP136423_1_2054 | -
13-methyl-3-oxo-tetra-decanoyl-ACP:NADP+ oxidoreductase | H+ + NADPH + 13-methyl-3-oxo-tetra-decanoyl-ACP <=> NADP + 13-methyl-3-hydroxy-tetra-decanoyl-ACP | cytosol | 1.1.1.100 | CP136423_1_2054 | -
15-methyl-3-oxo-hexa-decanoyl-ACP:NADP+ oxidoreductase | H+ + NADPH + 15-methyl-3-oxo-hexa-decanoyl-ACP <=> NADP + 15-methyl-3-hydroxy-hexa-decanoyl-ACP | cytosol | 1.1.1.100 | CP136423_1_2054 | -
4-methyl-3-oxo-pentanoyl-ACP:NADP+ oxidoreductase | H+ + NADPH + 4-methyl-3-oxo-pentanoyl-ACP <=> NADP + 4-methyl-3-hydroxy-pentanoyl-ACP | cytosol | 1.1.1.100 | CP136423_1_2054 | -
6-methyl-3-oxo-heptanoyl-ACP:NADP+ oxidoreductase | H+ + NADPH + 6-methyl-3-oxo-heptanoyl-ACP <=> NADP + 6-methyl-3-hydroxy-heptanoyl-ACP | cytosol | 1.1.1.100 | CP136423_1_2054 | -
8-methyl-3-oxo-nonanoyl-ACP:NADP+ oxidoreductase | H+ + NADPH + 8-methyl-3-oxo-nonanoyl-ACP <=> NADP + 8-methyl-3-hydroxy-nonanoyl-ACP | cytosol | 1.1.1.100 | CP136423_1_2054 | -
10-methyl-3-oxo-undecanoyl-ACP:NADP+ oxidoreductase | H+ + NADPH + 10-methyl-3-oxo-undecanoyl-ACP <=> NADP + 10-methyl-3-hydroxy-undecanoyl-ACP | cytosol | 1.1.1.100 | CP136423_1_2054 | -
12-methyl-3-oxo-tridecanoyl-ACP:NADP+ oxidoreductase | H+ + NADPH + 12-methyl-3-oxo-tridecanoyl-ACP <=> NADP + 12-methyl-3-hydroxy-tridecanoyl-ACP | cytosol | 1.1.1.100 | CP136423_1_2054 | -
14-methyl-3-oxo-pentadecanoyl-ACP:NADP+ oxidoreductase | H+ + NADPH + 14-methyl-3-oxo-pentadecanoyl-ACP <=> NADP + 14-methyl-3-hydroxy-pentadecanoyl-ACP | cytosol | 1.1.1.100 | CP136423_1_2054 | -
3-Hydroxyoctodecanoyl-ACP:NADP+ oxidoreductase | H+ + NADPH + 3-Oxooctodecanoyl-ACP <=> NADP + 3-Hydroxyoctodecanoyl-ACP | cytosol | 1.1.1.100 | CP136423_1_2054 | -
acyl-[acyl-carrier-protein]:NAD+ oxidoreductase | H+ + NADH + trans-2,3-Dehydroacyl-[acyl-carrier protein] => NAD + Acyl-[acyl-carrier protein] | cytosol | 1.3.1.9 | CP136423_1_1333 | -
(3R)-3-Hydroxypalmitoyl-[acyl-carrier protein] hydro-lyase | R-3-hydroxypalmitoyl-acyl-carrierprotein- <=> H2O + 2-Hexadecenoyl-[acyl-carrier protein] | cytosol | 4.2.1.59 | - | -
rxn07579 | H+ + NADH + (2E)-Octadecenoyl-[acp] => NAD + Stearoyl-[acyl-carrier protein] | cytosol | 1.3.1.9 | CP136423_1_1333 | -
RXN-9548 | H2O + Stearoyl-[acyl-carrier protein] => H+ + ACP + ocdca | cytosol | 3.1.2.14 | - | -
acyl-coenzyme A ligase | ATP + CoA + ocdca => PPi + H+ + AMP + strcoa | cytosol | 6.2.1.2, 6.2.1.3 | - | -
3-oxoacyl-[acyl-carrier-protein] synthase (n-C12:1) | H+ + Malonyl-acyl-carrierprotein- + cis-dec-3-enoyl-[acyl-carrier protein] => CO2 + ACP + 3-oxo-cis-dodec-5-enoyl-[acyl-carrier protein] | cytosol | 2.3.1.179, 2.3.1.41 | CP136423_1_2053 | -
3-oxoacyl-[acyl-carrier-protein] reductase (n-C12:1) | H+ + NADPH + 3-oxo-cis-dodec-5-enoyl-[acyl-carrier protein] <=> NADP + (R)-3-hydroxy-cis-dodec-5-enoyl-[acyl-carrier protein] | cytosol | 1.1.1.100 | CP136423_1_2054 | -
3-hydroxyacyl-[acyl-carrier-protein] dehydratase (n-C12:1) | (R)-3-hydroxy-cis-dodec-5-enoyl-[acyl-carrier protein] => H2O + trans-3-cis-5-dodecenoyl-[acyl-carrier protein] | cytosol | 4.2.1.59 | - | -
enoyl-[acyl-carrier-protein] reductase (NADH) (n-C12:1) | H+ + NADH + trans-3-cis-5-dodecenoyl-[acyl-carrier protein] <=> NAD + cis-dodec-5-enoyl-[acyl-carrier protein] | cytosol | 1.3.1.9 | CP136423_1_1333 | -
3-oxoacyl-[acyl-carrier-protein] synthase (n-C14:1) | H+ + Malonyl-acyl-carrierprotein- + cis-dodec-5-enoyl-[acyl-carrier protein] => CO2 + ACP + 3-oxo-cis-myristol-7-eoyl-[acyl-carrier protein] | cytosol | 2.3.1.179, 2.3.1.41 | CP136423_1_2053 | -
3-oxoacyl-[acyl-carrier-protein] reductase (n-C14:1) | H+ + NADPH + 3-oxo-cis-myristol-7-eoyl-[acyl-carrier protein] <=> NADP + (R)-3-hydroxy-cis-myristol-7-eoyl-[acyl-carrier protein] | cytosol | 1.1.1.100 | CP136423_1_2054 | -
3-hydroxyacyl-[acyl-carrier-protein] dehydratase (n-C14:1) | (R)-3-hydroxy-cis-myristol-7-eoyl-[acyl-carrier protein] => H2O + trans-3-cis-7-myristoleoyl-[acyl-carrier protein] | cytosol | 4.2.1.59 | - | -
enoyl-[acyl-carrier-protein] reductase (NADH) (n-C14:1) | H+ + NADH + trans-3-cis-7-myristoleoyl-[acyl-carrier protein] <=> NAD + Tetradecenoyl-ACP | cytosol | 1.3.1.9 | CP136423_1_1333 | -
3-oxoacyl-[acyl-carrier-protein] synthase (n-C16:1) | H+ + Malonyl-acyl-carrierprotein- + Tetradecenoyl-ACP => CO2 + ACP + 3-oxo-cis-palm-9-eoyl-[acyl-carrier protein] | cytosol | 2.3.1.179, 2.3.1.41 | CP136423_1_2053 | -
3-oxoacyl-[acyl-carrier-protein] reductase (n-C16:1) | H+ + NADPH + 3-oxo-cis-palm-9-eoyl-[acyl-carrier protein] <=> NADP + (R)-3-hydroxy-cis-palm-9-eoyl-[acyl-carrier protein] | cytosol | 1.1.1.100 | CP136423_1_2054 | -
3-hydroxyacyl-[acyl-carrier-protein] dehydratase (n-C16:1) | (R)-3-hydroxy-cis-palm-9-eoyl-[acyl-carrier protein] => H2O + trans-3-cis-9-palmitoleoyl-[acyl-carrier protein] | cytosol | 4.2.1.59 | - | -
enoyl-[acyl-carrier-protein] reductase (NADH) (n-C16:1) | H+ + NADH + trans-3-cis-9-palmitoleoyl-[acyl-carrier protein] <=> NAD + Hexadecenoyl-ACP | cytosol | 1.3.1.9 | CP136423_1_1333 | -
3-oxoacyl-[acyl-carrier-protein] synthase (n-C18:1) | H+ + Malonyl-acyl-carrierprotein- + Hexadecenoyl-ACP => CO2 + ACP + 3-oxo-cis-vacc-11-enoyl-[acyl-carrier protein] | cytosol | 2.3.1.179, 2.3.1.41 | CP136423_1_2053 | -
3-oxoacyl-[acyl-carrier-protein] reductase (n-C18:1) | H+ + NADPH + 3-oxo-cis-vacc-11-enoyl-[acyl-carrier protein] <=> NADP + (R)-3-hydroxy-cis-vacc-11-enoyl-[acyl-carrier protein] | cytosol | 1.1.1.100 | CP136423_1_2054 | -
3-hydroxyacyl-[acyl-carrier-protein] dehydratase (n-C18:1) | (R)-3-hydroxy-cis-vacc-11-enoyl-[acyl-carrier protein] => H2O + trans-3-cis-11-vacceoyl-[acyl-carrier protein] | cytosol | 4.2.1.59 | - | -
enoyl-[acyl-carrier-protein] reductase (NADH) (n-C18:1) | H+ + NADH + trans-3-cis-11-vacceoyl-[acyl-carrier protein] <=> NAD + Octadecenoyl-ACP | cytosol | 1.3.1.9 | CP136423_1_1333 | -
fatty-acid-CoA ligase (decanoate transport via vectoral Co-A coupling) | ATP [cytosol] + CoA [cytosol] + H+ [extracellular space] + Decanoate [extracellular space] => PPi [cytosol] + 2 H+ [cytosol] + AMP [cytosol] + Decanoyl-CoA [cytosol] | several | 6.2.1.2, 6.2.1.3 | - | -
fatty-acid-CoA ligase (dodecanoate transport via vectoral Co-A coupling) | ATP [cytosol] + CoA [cytosol] + H+ [extracellular space] + ddca [extracellular space] => PPi [cytosol] + 2 H+ [cytosol] + AMP [cytosol] + Lauroyl-CoA [cytosol] | several | 6.2.1.2, 6.2.1.3 | - | -
fatty-acid-CoA ligase (tetradecanoate transport via vectoral Co-A coupling) | ATP [cytosol] + CoA [cytosol] + H+ [extracellular space] + Myristic acid [extracellular space] => PPi [cytosol] + 2 H+ [cytosol] + AMP [cytosol] + Myristoyl-CoA [cytosol] | several | 6.2.1.2, 6.2.1.3 | - | -
fatty-acid-CoA ligase (tetradecenoate transport via vectoral Co-A coupling) | ATP [cytosol] + CoA [cytosol] + H+ [extracellular space] + tetradecenoate [extracellular space] => PPi [cytosol] + H+ [cytosol] + AMP [cytosol] + Tetradecenoyl-CoA [cytosol] | several | 6.2.1.2, 6.2.1.3 | - | -
fatty-acid-CoA ligase (hexadecanoate transport via vectoral Co-A coupling) | ATP [cytosol] + CoA [cytosol] + H+ [extracellular space] + Palmitate [extracellular space] => PPi [cytosol] + 2 H+ [cytosol] + AMP [cytosol] + Palmitoyl-CoA [cytosol] | several | 6.2.1.2, 6.2.1.3 | - | -
fatty-acid-CoA ligase (hexadecenoate transport via vectoral Co-A coupling) | ATP [cytosol] + CoA [cytosol] + H+ [extracellular space] + hexadecenoate [extracellular space] => PPi [cytosol] + H+ [cytosol] + AMP [cytosol] + Hexadecenoyl-CoA [cytosol] | several | 6.2.1.2, 6.2.1.3 | - | -
fatty-acid-CoA ligase (octadecanoate transport via vectoral Co-A coupling) | ATP [cytosol] + CoA [cytosol] + H+ [extracellular space] + ocdca [extracellular space] => PPi [cytosol] + 2 H+ [cytosol] + AMP [cytosol] + strcoa [cytosol] | several | 6.2.1.2, 6.2.1.3 | - | -
fatty-acid-CoA ligase (octadecenoate transport via vectoral Co-A coupling) | ATP [cytosol] + CoA [cytosol] + H+ [extracellular space] + octadecenoate [extracellular space] => PPi [cytosol] + H+ [cytosol] + AMP [cytosol] + Octadecenoyl-CoA [cytosol] | several | 6.2.1.2, 6.2.1.3 | - | -
fatty-acid-CoA ligase (hexanoate transport via vectoral Co-A coupling) | ATP [cytosol] + CoA [cytosol] + H+ [extracellular space] + Hexanoate [extracellular space] => PPi [cytosol] + 2 H+ [cytosol] + AMP [cytosol] + Hexanoyl-CoA [cytosol] | several | 6.2.1.2, 6.2.1.3 | - | -
fatty-acid-CoA ligase (octanoate transport via vectoral Co-A coupling) | ATP [cytosol] + CoA [cytosol] + H+ [extracellular space] + octanoate [extracellular space] => PPi [cytosol] + 2 H+ [cytosol] + AMP [cytosol] + Octanoyl-CoA [cytosol] | several | 6.2.1.2, 6.2.1.3 | - | -
fatty-acid--CoA ligase (octadecynoate) | ATP + CoA + octadecynoate => PPi + AMP + Octadecynoyl-CoA | cytosol | 6.2.1.2, 6.2.1.3 | - | -
fatty-acyl-ACP hydrolase | H2O + Octadecanoyl-ACP => H+ + ACP + ocdca | cytosol | 3.1.2.14 | - | -
fatty-acid--CoA ligase (Iso-C16:1) | ATP + CoA + Fatty acid (Iso-C16:1) <=> PPi + H+ + AMP + Iso-C16:1 CoA | cytosol | 6.2.1.2, 6.2.1.3 | - | -
fatty-acid--CoA ligase (anteiso-C17:1) | ATP + CoA + Fatty acid (Anteiso-C17:1) <=> PPi + H+ + AMP + Anteiso-C17:1 CoA | cytosol | 6.2.1.2, 6.2.1.3 | - | -
fatty-acid--CoA ligase (Iso-C17:1) | ATP + CoA + Fatty acid (Iso-C17:1) <=> PPi + H+ + AMP + Iso-C17:1 CoA | cytosol | 6.2.1.2, 6.2.1.3 | - | -
fatty-acid--CoA ligase (Iso-C14:0) | ATP + CoA + fa1 => PPi + AMP + Iso-C14:0 CoA | cytosol | 6.2.1.2, 6.2.1.3 | - | -
fatty-acid--CoA ligase (anteiso-C15:0) | ATP + CoA + fa4 => PPi + AMP + Anteiso-C15:0 CoA | cytosol | 6.2.1.2, 6.2.1.3 | - | -
fatty-acid--CoA ligase (Iso-C15:0) | ATP + CoA + fa3 => PPi + AMP + Iso-C15:0 CoA | cytosol | 6.2.1.2, 6.2.1.3 | - | -
fatty-acid--CoA ligase (Iso-C16:0) | ATP + CoA + fa6 => PPi + AMP + Iso-C16:0 CoA | cytosol | 6.2.1.2, 6.2.1.3 | - | -
fatty-acid--CoA ligase (Iso-C17:0) | ATP + CoA + fa11 => PPi + AMP + Iso-C17:0 CoA | cytosol | 6.2.1.2, 6.2.1.3 | - | -
acyl coa transferase (c18:1(c9)) | ATP + CoA + Oleate => PPi + H+ + AMP + cis-octadec-9-enoyl-coa | cytosol | 6.2.1.2, 6.2.1.3 | - | -
b-ketoacyl synthetase (Iso-C14:0) | 12 H+ + 8 NADPH + 4 Malonyl-acyl-carrierprotein- + Iso-C6:0 ACP => 4 H2O + 4 CO2 + 8 NADP + 4 ACP + Iso-C14:0 ACP | cytosol | 2.3.1.179, 2.3.1.41 | CP136423_1_2053 | -
b-ketoacyl synthetase (Iso-C15:0) | 12 H+ + 8 NADPH + 4 Malonyl-acyl-carrierprotein- + Iso-C7:0 ACP => 4 H2O + 4 CO2 + 8 NADP + 4 ACP + iso-C15:0 ACP | cytosol | 2.3.1.179, 2.3.1.41 | CP136423_1_2053 | -
b-ketoacyl synthetase (C15:0) | 15 H+ + 10 NADPH + 5 Malonyl-acyl-carrierprotein- + Fatty Acid (n-C5:0 ACP) => 5 H2O + 5 CO2 + 10 NADP + 5 ACP + pentadecanoyl-ACP (n-C15:0ACP) | cytosol | 2.3.1.179, 2.3.1.41 | CP136423_1_2053 | -
b-ketoacyl synthetase (Iso-C16:0) | 15 H+ + 10 NADPH + 5 Malonyl-acyl-carrierprotein- + Iso-C6:0 ACP => 5 H2O + 5 CO2 + 10 NADP + 5 ACP + Iso-C16:0 ACP | cytosol | 2.3.1.179, 2.3.1.41 | CP136423_1_2053 | -
b-ketoacyl synthetase (C17:0) | 18 H+ + 12 NADPH + 6 Malonyl-acyl-carrierprotein- + Fatty Acid (n-C5:0 ACP) => 6 H2O + 6 CO2 + 12 NADP + 6 ACP + heptadecanoyl-ACP (n-C17:0ACP) | cytosol | 2.3.1.179, 2.3.1.41 | CP136423_1_2053 | -

Genes: CP136423_1_1333, CP136423_1_2054, CP136423_1_1289, CP136423_1_2053, CP136423_1_2377, CP136423_1_2595, CP136423_1_976

Subsystem: palmitate biosynthesis II (type II fatty acid synthase)